D-Amino acid metabolism - Thermotoga maritima Tma100
KEGG pathway tmq00470
Organism: Thermotoga maritima Tma100 (Prokaryotes > Bacteria > Thermotogota > Thermotoga)
Derived from the reference map by orthology, which does not show that the pathway is active here.
Class: Metabolism > Metabolism of other amino acids

Reactions
D-Alanine => D-Alanyl-D-alanine. ATP + 2 D-Alanine <=> ADP + Orthophosphate + D-Alanyl-D-alanine (R01150, EC 6.3.2.4). Catalysed by D-alanine-D-alanine ligase: THMB_0266.
D-Glutamine => D-Glutamate. D-Glutamine + H2O <=> D-Glutamate + Ammonia (R01579, EC 3.5.1.2). Catalysed by phosphoribosylformylglycinamidine synthase subunit PurQ / glutaminase: THMB_1270.
D-Glutamate => UDP-N-acetylmuramoyl-L-alanyl-D-glutamate. ATP + UDP-N-acetylmuramoyl-L-alanine + D-Glutamate <=> ADP + Orthophosphate + UDP-N-acetylmuramoyl-L-alanyl-D-glutamate (R02783, EC 6.3.2.9). Catalysed by UDP-N-acetylmuramoylalanine--D-glutamate ligase: THMB_0241.
N-Acetyl-D-glutamate <=> N-Acetyl-L-glutamate (R13097, EC 5.1.1.25). Catalysed by L-Ala-D/L-Glu epimerase / N-acetyl-D-glutamate racemase: THMB_0002.
L-Ornithine <=> D-Ornithine (R00672, EC 5.1.1.12). Catalysed by ornithine racemase: THMB_1637.
D-Cysteine => Pyruvate. D-Cysteine + H2O <=> Hydrogen sulfide + Ammonia + Pyruvate (R01874, EC 4.4.1.15). Catalysed by D-cysteine desulfhydrase: THMB_0232.
LL-2,6-Diaminoheptanedioate <=> meso-2,6-Diaminoheptanedioate (R02735, EC 5.1.1.7). Catalysed by diaminopimelate epimerase: THMB_1554.
meso-2,6-Diaminoheptanedioate => L-Lysine. meso-2,6-Diaminoheptanedioate <=> L-Lysine + CO2 (R00451, EC 4.1.1.20). Catalysed by diaminopimelate decarboxylase: THMB_1549.

Compounds on the reference map, across all species
Pyruvate; L-Glutamate; 2-Oxoglutarate; Oxaloacetate; Glycine; L-Alanine; L-Lysine; L-Aspartate; L-Arginine; L-Glutamine; L-Serine; L-Methionine; L-Ornithine; L-Phenylalanine; Acetaldehyde; L-Cysteine; D-Alanine; Putrescine; L-Histidine; L-Proline; Phenylpyruvate; L-Threonine; D-Glutamate; D-Aspartate; 5-Aminopentanoate; 2,5-Dioxopentanoate; D-Ornithine; N-Acetyl-L-glutamate; LL-2,6-Diaminoheptanedioate; meso-2,6-Diaminoheptanedioate; UDP-N-acetylmuramoyl-L-alanyl-D-glutamate; D-Lysine; D-Serine; D-Proline; D-Arginine; D-Cysteine; D-Glutamine; D-Threonine; D-Methionine; D-Alanyl-D-alanine; 5-Amino-2-oxopentanoic acid; Hydroxyproline; 4-Methylthio-2-oxobutanoic acid; Bacitracin; Cadaverine; D-Lombricine; 5-Oxo-D-proline; D-Phenylalanine; N-Phospho-D-lombricine; 6-Amino-2-oxohexanoate; 2-Amino-4-oxopentanoic acid; cis-4-Hydroxy-D-proline; 1-Pyrroline-2-carboxylate; 5-Guanidino-2-oxopentanoate; 5-D-Glutamyl-D-glutamyl-peptide; (2R,4S)-2,4-Diaminopentanoate; O-D-Alanyl-poly(ribitol phosphate); 1-Pyrroline-4-hydroxy-2-carboxylate; D-Alanyl-alanyl-poly(glycerolphosphate); (2R,5S)-2,5-Diaminohexanoate; N-Acetyl-D-phenylalanine; 2-Amino-5-oxohexanoate; Linatine; 2-Oxo-4-hydroxy-5-aminovalerate; Pyrrole-2-carboxylate; D-Histidine; Staphylopine; (2S)-2-Amino-4-{[(1R)-1-carboxy-2-(1H-imidazol-4-yl)ethyl]amino}butanoate; N-Acetyl-D-glutamate

Related pathways
Glycolysis / Gluconeogenesis; Citrate cycle (TCA cycle); Alanine, aspartate and glutamate metabolism; Glycine, serine and threonine metabolism; Cysteine and methionine metabolism; Lysine biosynthesis; Arginine and proline metabolism; Histidine metabolism; Phenylalanine metabolism; Peptidoglycan biosynthesis; Pyruvate metabolism
